Pathway: Ubiquinone and other terpenoid-quinone biosynthesis - Nostoc sp. UHCC 0302
KEGG pathway nosz00130
Organism: Nostoc sp. UHCC 0302 (Prokaryotes > Bacteria > Cyanobacteriota > Nostoc)
Derived from the reference map by orthology, which does not show that the pathway is active here.
Only part of this genome's gene assignments is listed here.
Class: Metabolism > Metabolism of cofactors and vitamins

Ubiquinone (UQ), also called coenzyme Q, and plastoquinone (PQ) are electron carriers in oxidative phosphorylation and photosynthesis, respectively. The quinoid nucleus of ubiquinone is derived from the shikimate pathway; 4-hydroxybenzoate is directly formed from chorismate in bacteria, while it can be formed from either chorismate or tyrosine in yeast. The following biosynthesis of terpenoid moiety involves reactions of prenylation, decarboxylation, and three hydroxylations alternating with three methylations. The order of these reactions are somewhat different between bacteria and yeast. Phylloquinone (vitamin K1), menaquinone (vitamin K2), and tocopherol (vitamin E) are fat-soluble vitamins. Phylloquinone is a compound present in all photosynthetic plants serving as a cofactor for photosystem I-mediated electron transport. Menaquinone is an obligatory component of the electron-transfer pathway in bacteria.

## Reactions
  2-Succinylbenzoyl-CoA <=> 1,4-Dihydroxy-2-naphthoyl-CoA. 2-Succinylbenzoyl-CoA <=> 1,4-Dihydroxy-2-naphthoyl-CoA + H2O (R07263, EC 4.1.3.36). Catalysed by naphthoate synthase: menB (WKK05_23675).
  1,4-Dihydroxy-2-naphthoyl-CoA => 1,4-Dihydroxy-2-naphthoate. 1,4-Dihydroxy-2-naphthoyl-CoA + H2O <=> 1,4-Dihydroxy-2-naphthoate + CoA (R07262, EC 3.1.2.28). Catalysed by 1,4-dihydroxy-2-naphthoyl-CoA hydrolase: WKK05_00330.
  2-Carboxy-1,4-naphthoquinone + Phytyl diphosphate => 2-Phytyl-1,4-naphthoquinone. Phytyl diphosphate + 2-Carboxy-1,4-naphthoquinone <=> 2-Phytyl-1,4-naphthoquinone + Diphosphate + CO2 (R12255, EC 2.5.1.130). Catalysed by 2-carboxy-1,4-naphthoquinone phytyltransferase: menA (WKK05_00345).
  Demethylphylloquinol => Phylloquinol. Demethylphylloquinol + S-Adenosyl-L-methionine <=> Phylloquinol + S-Adenosyl-L-homocysteine (R04994, EC 2.1.1.329). Catalysed by demethylphylloquinol methyltransferase: ubiE (WKK05_00165).
